One subsystem of SRR9206088.asm1 (Gibbons-Lab/2021_microbiome_course_data), a genome-scale metabolic model of an organism or community that the file does not name: 10 reactions and 11 genes.
The model file names no subsystems; reactions are grouped by the subsystem or pathway that their identifiers have in BiGG, VMH, KEGG or MetaCyc, so a group may be only a fragment of its pathway.

reaction | equation | compartment | EC | gene rule | PMID
Beta-glucosidase | Cellobiose + H2O <=> 2 D-Glucose | cytosol | 3.2.1.21, 3.2.1.74 | k141_22_255 or k141_51_9 | -
Maltose 6  phosphate glucosidase | H2O + Maltose 6'-phosphate <=> D-Glucose 6-phosphate + D-Glucose | cytosol | 3.2.1.122 | - | -
Beta-glucoside kinase | ATP + Cellobiose + H2O => ADP + D-Glucose 6-phosphate + D-Glucose + H+ | cytosol | - | k141_22_118 | -
RXN-12960 | ATP + Maltose <=> ADP + H+ + Alpha-maltose 1-phosphate | cytosol | - | k141_17_12 | -
Maltosyltransferase  4 units specific | 2 Alpha-maltose 1-phosphate => Glycogen 4 units linear glucan + 2 Phosphate | cytosol | - | - | -
1 4 alpha glucan branching enzyme  glyg4n   bglyg4n | Glycogen 4 units linear glucan => Branching glycogen 4 units | cytosol | - | - | -
Glycogen debranching enzyme  bglyg4n   glyg4n | Branching glycogen 4 units => Glycogen 4 units linear glucan | cytosol | - | k141_55_433 | -
Isoamylase | Branching glycogen 4 units + H2O => Maltotetraose | cytosol | - | k141_55_433 | -
Alpha glucosidase | H2O + Maltose => 2 D-Glucose | cytosol | 3.2.1.20 | k141_17_10 or k141_17_11 or k141_17_12 or k141_17_20 or k141_44_184 or k141_55_138 | -
MNXR86162 | Maltose + Phosphate => H2O + Maltose 6'-phosphate | cytosol | - | k141_32_121 | -

Genes: k141_22_255, k141_51_9, k141_22_118, k141_55_433, k141_17_12, k141_17_10, k141_17_11, k141_17_20, k141_44_184, k141_55_138, k141_32_121

Subsystem: Starch and sucrose metabolism